Thaum_fixed (rlr2931/effective-tribble): Thiamine metabolism
Organism: an organism or community that the file does not name
6 reactions and 4 genes.
The model file names no subsystems; reactions are grouped by the subsystem or pathway that their identifiers have in BiGG, VMH, KEGG or MetaCyc, so a group may be only a fragment of its pathway.

1. ATP:4-amino-5-hydroxymethyl-2-methylpyrimidine 5-phosphotransferase, EC 2.7.1.49
   ATP + Toxopyrimidine => ADP + 4-Amino-5-phosphomethyl-2-methylpyrimidine  (cytoplasm)
   Genes: Nmar_0542

2. ATP:4-amino-2-methyl-5-phosphomethylpyrimidine phosphotransferase, EC 2.7.4.7
   ATP + 4-Amino-5-phosphomethyl-2-methylpyrimidine => ADP + 4-Amino-2-methyl-5-diphosphomethylpyrimidine  (cytoplasm)
   Genes: Nmar_0542

3. 5-amino-1-(5-phospho-D-ribosyl)imidazole formate-lyase (decarboxylating, 4-amino-2-methyl-5-phosphomethylpyrimidine-forming), EC 4.1.99.17
   S-Adenosyl-L-methionine + AIR => L-Methionine + Formate + 5'-Deoxyadenosine + 4-Amino-5-phosphomethyl-2-methylpyrimidine + CO  (cytoplasm)
   Genes: Nmar_0543

4. rxn07293
   C15812 + C15813 <=> C15814  (cytoplasm)

5. Thiamin diphosphate phosphohydrolase, EC 3.6.1.15
   H2O + TPP => Phosphate + Thiamine phosphate  (cytoplasm)
   Genes: Nmar_1530

6. ATP:thiamin-phosphate phosphotransferase, EC 2.7.4.16
   ATP + Thiamine phosphate => ADP + TPP  (cytoplasm)
   Genes: Nmar_1448